One subsystem of Model Exported from COBRA Toolbox (emilpaulitz/PCM), a genome-scale metabolic model of an organism or community that the file does not name: 4 reactions and 4 genes.

reaction | equation | compartment | EC | gene rule | PMID
sulfoquinovosyl transferase | UDP-6-sulfoquinovose [chloroplast] + [GL0201] DG(18:1(9Z)/16:0), prokaryotic [chloroplastMembrane] + 11.0474 prot_G01472 [chloroplast] -> Uridine diphosphate [chloroplast] + H+, proton [chloroplast] + [GL0501] SQDG(18:1(9Z)/16:0), prokaryotic [chloroplastMembrane] | several | 2.4.1.- | ATAre_6_5G10240 | -
omega-6 fatty acid desaturase, chloroplastic | O2, oxygen [chloroplast] + 2 H+, proton [chloroplast] + 2 Reduced ferredoxin [chloroplast] + [GL0501] SQDG(18:1(9Z)/16:0), prokaryotic [chloroplastMembrane] + 91.6688 prot_G00954 [chloroplast] -> 2 H2O, water [chloroplast] + 2 Oxidized ferredoxin [chloroplast] + [GL0501] SQDG(18:2(9Z,12Z)/16:0), prokaryotic [chloroplastMembrane] | several | 1.14.19.23 | ATAre_6_4G37940 | -
sn-2 acyl-lipid omega-3 desaturase, chloroplastic | O2, oxygen [chloroplast] + 2 H+, proton [chloroplast] + 2 Reduced ferredoxin [chloroplast] + [GL0501] SQDG(18:2(9Z,12Z)/16:0), prokaryotic [chloroplastMembrane] + 70.4592 prot_G00792 [chloroplast] -> 2 H2O, water [chloroplast] + 2 Oxidized ferredoxin [chloroplast] + [GL0501] SQDG(18:3(9Z,12Z,15Z)/16:0), prokaryotic [chloroplastMembrane] | several | 1.14.19.35 | ATAre_6_3G19990 | -
sn-2 acyl-lipid omega-3 desaturase, chloroplastic | O2, oxygen [chloroplast] + 2 H+, proton [chloroplast] + 2 Reduced ferredoxin [chloroplast] + [GL0501] SQDG(18:2(9Z,12Z)/16:0), prokaryotic [chloroplastMembrane] + 69.0833 prot_G01462 [chloroplast] -> 2 H2O, water [chloroplast] + 2 Oxidized ferredoxin [chloroplast] + [GL0501] SQDG(18:3(9Z,12Z,15Z)/16:0), prokaryotic [chloroplastMembrane] | several | 1.14.19.35 | ATAre_6_5G14330 | -

Subsystem: sulfolipid synthesis, prokaryotic pathway